Pathway: Metabolic pathways - Microbacterium binotii (part 6 of 7)
KEGG pathway mbin01100
Organism: Microbacterium binotii (Prokaryotes > Bacteria > Actinomycetota > Microbacterium)
Projected from a reference pathway through KEGG orthologs, so not all of it need apply to this organism.
Only part of this genome's gene assignments is listed here.

Further reactions:
* 2-(alpha-Hydroxypropyl)thiamine diphosphate <=> Enzyme N6-(S-propyldihydrolipoyl)lysine. 2-(alpha-Hydroxypropyl)thiamine diphosphate + Enzyme N6-(lipoyl)lysine <=> Enzyme N6-(S-propyldihydrolipoyl)lysine + Thiamin diphosphate (R10997, EC 1.2.4.4). Catalysed by 2-oxoisovalerate dehydrogenase E1 component subunit alpha: LXM64_15655; 2-oxoisovalerate dehydrogenase E1 component subunit beta: LXM64_15650.
* (S)-3-Methyl-2-oxopentanoic acid <=> [Dihydrolipoyllysine-residue (2-methylpropanoyl)transferase] S-(2-methylbutanoyl)dihydrolipoyllysine. (S)-3-Methyl-2-oxopentanoic acid + Enzyme N6-(lipoyl)lysine <=> [Dihydrolipoyllysine-residue (2-methylpropanoyl)transferase] S-(2-methylbutanoyl)dihydrolipoyllysine + CO2 (R04225, EC 1.2.4.4). Catalysed by 2-oxoisovalerate dehydrogenase E1 component subunit alpha: LXM64_15655; 2-oxoisovalerate dehydrogenase E1 component subunit beta: LXM64_15650.
* (S)-2-Methylbutanoyl-CoA <=> [Dihydrolipoyllysine-residue (2-methylpropanoyl)transferase] S-(2-methylbutanoyl)dihydrolipoyllysine. (S)-2-Methylbutanoyl-CoA + Enzyme N6-(dihydrolipoyl)lysine <=> CoA + [Dihydrolipoyllysine-residue (2-methylpropanoyl)transferase] S-(2-methylbutanoyl)dihydrolipoyllysine (R03174, EC 2.3.1.168). Catalysed by 2-oxoisovalerate dehydrogenase E2 component (dihydrolipoyl transacylase): LXM64_15645.
* alpha-D-Glucose <=> D-Fructose (R00878, EC 5.3.1.5). Catalysed by xylose isomerase: xylA (LXM64_02205).
* D-Fructose <=> D-Fructose 6-phosphate. ATP + D-Fructose <=> ADP + D-Fructose 6-phosphate (R00760, EC 2.7.1.4). Catalysed by fructokinase: LXM64_03410, LXM64_15500.
* D-Fructose 1-phosphate <=> Glycerone phosphate. D-Fructose 1-phosphate <=> Glycerone phosphate + D-Glyceraldehyde (R02568, EC 4.1.2.13). Catalysed by fructose-bisphosphate aldolase, class II: fbaA, LXM64_13315.
* D-Fructose 1-phosphate <=> D-Fructose 1,6-bisphosphate. ATP + D-Fructose 1-phosphate <=> ADP + D-Fructose 1,6-bisphosphate (R13203, EC 2.7.1.56). Catalysed by 1-phosphofructokinase: pfkB (LXM64_07360).
* D-Fructose <=> D-Fructose 1-phosphate. Protein N(pi)-phospho-L-histidine + D-Fructose <=> Protein histidine + D-Fructose 1-phosphate (R03232, EC 2.7.1.202). Catalysed by fructose PTS system EIIBC or EIIC component: LXM64_07365.
* alpha-D-Glucose <=> beta-D-Glucose (R01602, EC 5.1.3.3). Catalysed by aldose 1-epimerase: LXM64_01135, LXM64_02790.
* beta-D-Glucose <=> beta-D-Glucose 6-phosphate. ATP + beta-D-Glucose <=> ADP + beta-D-Glucose 6-phosphate (R01600, EC 2.7.1.2). Catalysed by glucokinase: LXM64_10090, LXM64_12500.
* beta-D-Glucose <=> beta-D-Glucose 6-phosphate. Polyphosphate + beta-D-Glucose <=> Polyphosphate + beta-D-Glucose 6-phosphate (R02187, EC 2.7.1.63). Catalysed by polyphosphate glucokinase: LXM64_09170.
* CMP <=> Cytidine. CMP + H2O <=> Cytidine + Orthophosphate (R00511, EC 3.1.3.5). Catalysed by 5'-nucleotidase: LXM64_15155.
* Cytidine <=> Uridine. Cytidine + H2O <=> Uridine + Ammonia (R01878, EC 3.5.4.5). Catalysed by cytidine deaminase: LXM64_12250.
* Uracil <=> Cytosine. Cytosine + H2O <=> Uracil + Ammonia (R00974, EC 3.5.4.1). Catalysed by cytosine/creatinine deaminase: LXM64_12450.
* CMP <=> Cytidine. ATP + Cytidine <=> ADP + CMP (R00513, EC 2.7.1.48). Catalysed by uridine kinase: LXM64_11245.
* CMP <=> Cytidine. UTP + Cytidine <=> UDP + CMP (R00516). Catalysed by uridine kinase: LXM64_11245.
* CMP <=> Cytidine. GTP + Cytidine <=> GDP + CMP (R00517, EC 2.7.1.48). Catalysed by uridine kinase: LXM64_11245.
* CMP <=> Cytidine. dATP + Cytidine <=> dADP + CMP (R01548). Catalysed by uridine kinase: LXM64_11245.
* CMP <=> Cytidine. dGTP + Cytidine <=> dGDP + CMP (R02091). Catalysed by uridine kinase: LXM64_11245.
* CMP <=> Cytidine. dCTP + Cytidine <=> dCDP + CMP (R02371). Catalysed by uridine kinase: LXM64_11245.
* CMP <=> Cytidine. dUTP + Cytidine <=> dUDP + CMP (R02372). Catalysed by uridine kinase: LXM64_11245.
* CDP <=> CMP. ATP + CMP <=> ADP + CDP (R00512, EC 2.7.4.25). Catalysed by CMP/dCMP kinase: cmk (LXM64_10470).
* dCTP <=> dUTP. dCTP + H2O <=> dUTP + Ammonia (R02325, EC 3.5.4.13). Catalysed by dCTP deaminase: dcd (LXM64_15450).
* dUDP <=> dUMP. ATP + dUMP <=> ADP + dUDP (R02098, EC 2.7.4.9). Catalysed by dTMP kinase: tmk.
* dUTP <=> UTP. UTP + Formate <=> dUTP + CO2 + H2O (R11635, EC 1.1.98.6). Catalysed by ribonucleoside-triphosphate reductase (formate): LXM64_10455.
* CTP <=> dCTP. CTP + Formate <=> dCTP + CO2 + H2O (R11636, EC 1.1.98.6). Catalysed by ribonucleoside-triphosphate reductase (formate): LXM64_10455.
* L-Serine <=> Dehydroalanine. L-Serine <=> Dehydroalanine + H2O (R00590, EC 4.3.1.17). Catalysed by L-serine dehydratase: LXM64_02850.
* L-Serine <=> L-Cysteine. L-Serine + Hydrogen sulfide <=> L-Cysteine + H2O (R00891, EC 4.2.1.22). Catalysed by cystathionine beta-synthase: LXM64_13485.
* L-Serine <=> 5,10-Methylenetetrahydromethanopterin. L-Serine + 5,6,7,8-Tetrahydromethanopterin <=> 5,10-Methylenetetrahydromethanopterin + Glycine + H2O (R09099, EC 2.1.2.1). Catalysed by glycine hydroxymethyltransferase: LXM64_12470.
* Chitin <=> N-Acetyl-D-glucosamine. Chitin + H2O <=> N-Acetyl-D-glucosamine + Chitin (R01206, EC 3.2.1.14). Catalysed by chitinase: LXM64_01975.
* Chitin <=> Chitobiose. Chitin + H2O <=> Chitobiose + Chitin (R02334, EC 3.2.1.14). Catalysed by chitinase: LXM64_01975.
* Chitobiose <=> N-Acetyl-D-glucosamine. Chitobiose + H2O <=> 2 N-Acetyl-D-glucosamine (R00022, EC 3.2.1.52). Catalysed by beta-N-acetylhexosaminidase: LXM64_01220; hexosaminidase: LXM64_12475.
* Uroporphyrinogen I <=> Coproporphyrinogen I. Uroporphyrinogen I <=> Coproporphyrinogen I + 4 CO2 (R04972, EC 4.1.1.37). Catalysed by uroporphyrinogen decarboxylase: hemE.
* Heme <=> Heme O. Heme + H2O + trans,trans-Farnesyl diphosphate <=> Heme O + Diphosphate (R07411, EC 2.5.1.141). Catalysed by heme o synthase: LXM64_08165.
* Heme O <=> Heme A. Heme O + H2O + 2 Acceptor <=> Heme A + 2 Reduced acceptor (R07412, EC 1.17.99.9). Catalysed by heme a synthase: LXM64_08175.
* Heme <=> Biliverdin. Heme + 6 Reduced ferredoxin + 3 Oxygen + 6 H+ <=> Biliverdin + Fe2+ + CO + 6 Oxidized ferredoxin + 3 H2O (R11579, EC 1.14.15.20). Catalysed by heme oxygenase (biliverdin-producing, ferredoxin): LXM64_15545.
* Hydroxyproline <=> L-1-Pyrroline-3-hydroxy-5-carboxylate. Hydroxyproline + NAD+ <=> L-1-Pyrroline-3-hydroxy-5-carboxylate + NADH + H+ (R03291, EC 1.5.1.2). Catalysed by pyrroline-5-carboxylate reductase: proC.
* Hydroxyproline <=> L-1-Pyrroline-3-hydroxy-5-carboxylate. Hydroxyproline + NADP+ <=> L-1-Pyrroline-3-hydroxy-5-carboxylate + NADPH + H+ (R03293, EC 1.5.1.2). Catalysed by pyrroline-5-carboxylate reductase: proC.
* alpha-D-Ribose 1-phosphate <=> D-Ribose 5-phosphate (R01057, EC 5.4.2.2). Catalysed by phosphoglucomutase: pgm.
* UMP <=> Uridine. UMP + H2O <=> Uridine + Orthophosphate (R00963, EC 3.1.3.5). Catalysed by 5'-nucleotidase: LXM64_15155.
* UMP <=> Uracil. UMP + Diphosphate <=> Uracil + 5-Phospho-alpha-D-ribose 1-diphosphate (R00966, EC 2.4.2.9). Catalysed by uracil phosphoribosyltransferase: upp (LXM64_03160); pyrimidine operon attenuation protein / uracil phosphoribosyltransferase: pyrR (LXM64_08625).
* UMP <=> Uridine. UTP + Uridine <=> UDP + UMP (R00967). Catalysed by uridine kinase: LXM64_11245.
* UMP <=> Uridine. GTP + Uridine <=> GDP + UMP (R00968, EC 2.7.1.48). Catalysed by uridine kinase: LXM64_11245.
* UMP <=> Uridine. ITP + Uridine <=> IDP + UMP (R00970). Catalysed by uridine kinase: LXM64_11245.
* UMP <=> Uridine. dGTP + Uridine <=> dGDP + UMP (R01880). Catalysed by uridine kinase: LXM64_11245.
* UMP <=> Uridine. dTTP + Uridine <=> dTDP + UMP (R02097). Catalysed by uridine kinase: LXM64_11245.
* UMP <=> Uridine. dCTP + Uridine <=> dCDP + UMP (R02327). Catalysed by uridine kinase: LXM64_11245.
* UMP <=> Uridine. dUTP + Uridine <=> dUDP + UMP (R02332). Catalysed by uridine kinase: LXM64_11245.
* Thiamin diphosphate <=> Thiamin monophosphate. Thiamin diphosphate + H2O <=> Thiamin monophosphate + Orthophosphate (R00615, EC 3.6.1.-). Catalysed by ribosome biogenesis GTPase / thiamine phosphate phosphatase: rsgA.
* Thiamin diphosphate <=> Thiamin triphosphate. Thiamin diphosphate + ADP <=> Thiamin triphosphate + AMP (R11319, EC 2.7.4.3). Catalysed by adenylate kinase: LXM64_02670.
* 1-Phosphatidyl-D-myo-inositol <=> Inositol 1-phosphate. 1-Phosphatidyl-D-myo-inositol + H2O <=> Inositol 1-phosphate + 1,2-Diacyl-sn-glycerol (R03332, EC 3.1.4.3). Catalysed by phospholipase C: LXM64_08320.
* Inositol 1-phosphate <=> myo-Inositol. Inositol 1-phosphate + H2O <=> myo-Inositol + Orthophosphate (R01185, EC 3.1.3.25). Catalysed by myo-inositol-1(or 4)-monophosphatase: LXM64_03430.
* 2,4,6/3,5-Pentahydroxycyclohexanone <=> 3D-3,5/4-Trihydroxycyclohexane-1,2-dione. 2,4,6/3,5-Pentahydroxycyclohexanone <=> 3D-3,5/4-Trihydroxycyclohexane-1,2-dione + H2O (R02782, EC 4.2.1.44). Catalysed by inosose dehydratase: LXM64_11165.
* Menaquinone <=> Menaquinol. Menaquinone + H+ + NADH <=> Menaquinol + NAD+ (R02964, EC 1.6.5.2). Catalysed by NAD(P)H dehydrogenase (quinone): LXM64_00390.
* 4-Hydroxybenzoate <=> 4-Hydroxybenzaldehyde. 4-Hydroxybenzaldehyde + NAD+ + H2O <=> 4-Hydroxybenzoate + NADH + H+ (R01293, EC 1.2.1.28). Catalysed by benzaldehyde dehydrogenase (NAD): LXM64_14855.
* 4-Hydroxybenzoate <=> 3,4-Dihydroxybenzoate. 4-Hydroxybenzoate + Oxygen + NADPH + H+ <=> 3,4-Dihydroxybenzoate + NADP+ + H2O (R01298, EC 1.14.13.2). Catalysed by p-hydroxybenzoate 3-monooxygenase: LXM64_14690.
* 2-Polyprenyl-6-methoxy-1,4-benzoquinone <=> 2-Polyprenyl-3-methyl-6-methoxy-1,4-benzoquinone. 2-Polyprenyl-6-methoxy-1,4-benzoquinone + S-Adenosyl-L-methionine <=> 2-Polyprenyl-3-methyl-6-methoxy-1,4-benzoquinone + S-Adenosyl-L-homocysteine (R08774). Catalysed by demethylmenaquinone methyltransferase / 2-methoxy-6-polyprenyl-1,4-benzoquinol methylase: LXM64_03365.
* Links Ubiquinol and Ubiquinone. 2 Ubiquinol + Oxygen + 4 H+ <=> 2 Ubiquinone + 2 H2O + 4 H+ (R11325, EC 7.1.1.7). Catalysed by cytochrome bd ubiquinol oxidase subunit I: LXM64_04305; cytochrome bd ubiquinol oxidase subunit II: cydB (LXM64_04300).
* meso-2,6-Diaminoheptanedioate <=> UDP-N-acetylmuramoyl-L-alanyl-gamma-D-glutamyl-meso-2,6-diaminopimelate. ATP + UDP-N-acetylmuramoyl-L-alanyl-D-glutamate + meso-2,6-Diaminoheptanedioate <=> ADP + Orthophosphate + UDP-N-acetylmuramoyl-L-alanyl-gamma-D-glutamyl-meso-2,6-diaminopimelate (R02788, EC 6.3.2.13). Catalysed by UDP-N-acetylmuramoyl-L-alanyl-D-glutamate--2,6-diaminopimelate ligase: LXM64_11345.
* UDP-N-acetylmuramoyl-L-alanyl-gamma-D-glutamyl-meso-2,6-diaminopimelate <=> UDP-N-acetylmuramoyl-L-alanyl-D-glutamyl-6-carboxy-L-lysyl-D-alanyl-D-alanine. ATP + UDP-N-acetylmuramoyl-L-alanyl-gamma-D-glutamyl-meso-2,6-diaminopimelate + D-Alanyl-D-alanine <=> ADP + Orthophosphate + UDP-N-acetylmuramoyl-L-alanyl-D-glutamyl-6-carboxy-L-lysyl-D-alanyl-D-alanine (R04617, EC 6.3.2.10). Catalysed by UDP-N-acetylmuramoyl-tripeptide--D-alanyl-D-alanine ligase: LXM64_10030.
* UDP-N-acetylmuramoyl-L-alanyl-D-glutamyl-6-carboxy-L-lysyl-D-alanyl-D-alanine <=> Undecaprenyl-diphospho-N-acetylmuramoyl-L-alanyl-D-glutamyl-meso-2,6-diaminopimeloyl-D-alanyl-D-alanine. UDP-N-acetylmuramoyl-L-alanyl-D-glutamyl-6-carboxy-L-lysyl-D-alanyl-D-alanine + di-trans,poly-cis-Undecaprenyl phosphate <=> UMP + Undecaprenyl-diphospho-N-acetylmuramoyl-L-alanyl-D-glutamyl-meso-2,6-diaminopimeloyl-D-alanyl-D-alanine (R05630, EC 2.7.8.13). Catalysed by phospho-N-acetylmuramoyl-pentapeptide-transferase: mraY (LXM64_10025).
* Undecaprenyl-diphospho-N-acetylmuramoyl-L-alanyl-D-glutamyl-meso-2,6-diaminopimeloyl-D-alanyl-D-alanine <=> Undecaprenyl-diphospho-N-acetylmuramoyl-(N-acetylglucosamine)-L-alanyl-D-glutamyl-meso-2,6-diaminopimeloyl-D-alanyl-D-alanine. Undecaprenyl-diphospho-N-acetylmuramoyl-L-alanyl-D-glutamyl-meso-2,6-diaminopimeloyl-D-alanyl-D-alanine + UDP-N-acetyl-alpha-D-glucosamine <=> Undecaprenyl-diphospho-N-acetylmuramoyl-(N-acetylglucosamine)-L-alanyl-D-glutamyl-meso-2,6-diaminopimeloyl-D-alanyl-D-alanine + UDP (R05032, EC 2.4.1.227). Catalysed by UDP-N-acetylglucosamine--N-acetylmuramyl-(pentapeptide) pyrophosphoryl-undecaprenol N-acetylglucosamine transferase: LXM64_10010.
* Sucrose <=> D-Glucose + D-Fructose. Sucrose + H2O <=> D-Fructose + D-Glucose (R00801, EC 3.2.1.20, 3.2.1.26). Catalysed by alpha-glucosidase: LXM64_00610, LXM64_10405; beta-fructofuranosidase: LXM64_03755.
* alpha,alpha-Trehalose <=> D-Glucose. alpha,alpha-Trehalose + Orthophosphate <=> D-Glucose + beta-D-Glucose 1-phosphate (R02727, EC 2.4.1.64). Catalysed by alpha,alpha-trehalose phosphorylase: LXM64_04500.
* UDP-glucose <=> alpha,alpha'-Trehalose 6-phosphate. UDP-glucose + alpha-D-Glucose 6-phosphate <=> UDP + alpha,alpha'-Trehalose 6-phosphate (R02737, EC 2.4.1.15). Catalysed by trehalose 6-phosphate synthase: LXM64_07150.
* alpha,alpha'-Trehalose 6-phosphate <=> alpha,alpha-Trehalose. alpha,alpha'-Trehalose 6-phosphate + H2O <=> alpha,alpha-Trehalose + Orthophosphate (R02778, EC 3.1.3.12). Catalysed by trehalose 6-phosphate phosphatase: otsB (LXM64_07155).
* Cellobiose <=> D-Glucose. Cellobiose + H2O <=> 2 D-Glucose (R00306, EC 3.2.1.21). Catalysed by beta-glucosidase: LXM64_03940, LXM64_09530, LXM64_09535, LXM64_09545, LXM64_13960; beta-glucosidase: LXM64_00965, LXM64_03080.
* Cellulose <=> Cellodextrin. Cellulose + H2O <=> Cellulose + Cellodextrin (R11307, EC 3.2.1.4). Catalysed by endoglucanase: LXM64_02755, LXM64_04120, LXM64_13810.
* Cellodextrin <=> Cellobiose. Cellodextrin + (n-2) H2O <=> (n-2) D-Glucose + Cellobiose (R02887, EC 3.2.1.21). Catalysed by beta-glucosidase: LXM64_03940, LXM64_09530, LXM64_09535, LXM64_09545, LXM64_13960; beta-glucosidase: LXM64_00965, LXM64_03080.
* Cellodextrin <=> Cellobiose (R11308, EC 3.2.1.4). Catalysed by endoglucanase: LXM64_02755, LXM64_04120, LXM64_13810.
* beta-D-Glucoside <=> D-Glucose. beta-D-Glucoside + H2O <=> D-Glucose + ROH (R03527, EC 3.2.1.21). Catalysed by beta-glucosidase: LXM64_03940, LXM64_09530, LXM64_09535, LXM64_09545, LXM64_13960; beta-glucosidase: LXM64_00965, LXM64_03080.
* L-Arabinose <=> L-Ribulose (R01761, EC 5.3.1.4). Catalysed by L-arabinose isomerase: araA (LXM64_02785).
* O-Succinyl-L-homoserine <=> 2-Oxobutanoate. O-Succinyl-L-homoserine + H2O <=> 2-Oxobutanoate + Succinate + Ammonia (R00999, EC 2.5.1.48). Catalysed by cystathionine gamma-synthase: LXM64_13480.
* O-Succinyl-L-homoserine <=> L-Homocysteine. O-Succinyl-L-homoserine + Hydrogen sulfide <=> L-Homocysteine + Succinate (R01288, EC 2.5.1.48). Catalysed by cystathionine gamma-synthase: LXM64_13480.
* (Indol-3-yl)acetamide <=> Indole-3-acetate. (Indol-3-yl)acetamide + H2O <=> Indole-3-acetate + Ammonia (R03096, EC 3.5.1.4). Catalysed by amidase: LXM64_00720, LXM64_04025, LXM64_11520, LXM64_13240.
* 3-Oxoadipyl-CoA <=> 3-Oxoadipate. Succinyl-CoA + 3-Oxoadipate <=> Succinate + 3-Oxoadipyl-CoA (R02990, EC 2.8.3.6). Catalysed by 3-oxoadipate CoA-transferase, alpha subunit: LXM64_14615; 3-oxoadipate CoA-transferase, beta subunit: LXM64_14610.
* 3,4-Dihydroxyphenylacetaldehyde <=> 3,4-Dihydroxyphenylacetate. 3,4-Dihydroxyphenylacetaldehyde + NAD+ + H2O <=> 3,4-Dihydroxyphenylacetate + NADH + H+ (R03300, EC 1.2.1.39). Catalysed by phenylacetaldehyde dehydrogenase: LXM64_00820.
* 3-Hydroxyanthranilate <=> Cinnavalininate. 2 3-Hydroxyanthranilate + 4 Oxygen <=> Cinnavalininate + 2 Superoxide + 2 Hydrogen peroxide + 2 H+ (R02670, EC 1.11.1.21). Catalysed by catalase-peroxidase: katG.
* Nicotinate D-ribonucleotide <=> Nicotinate. Nicotinate D-ribonucleotide + Diphosphate + ADP + Orthophosphate <=> Nicotinate + 5-Phospho-alpha-D-ribose 1-diphosphate + ATP + H2O + H+ (R01724, EC 6.3.4.21). Catalysed by nicotinate phosphoribosyltransferase: LXM64_06700.
* Nicotinate <=> Nicotinamide. Nicotinamide + H2O <=> Nicotinate + Ammonia (R01268, EC 3.5.1.19). Catalysed by nicotinamidase/pyrazinamidase: LXM64_04665.
* Nicotinate D-ribonucleotide <=> Deamino-NAD+. Deamino-NAD+ + H2O <=> AMP + Nicotinate D-ribonucleotide (R03004, EC 3.6.1.22). Catalysed by NAD+ diphosphatase: nudC (LXM64_06565).
* Nicotinate D-ribonucleotide <=> Nicotinate D-ribonucleoside. Nicotinate D-ribonucleotide + H2O <=> Nicotinate D-ribonucleoside + Orthophosphate (R03346, EC 3.1.3.5). Catalysed by 5'-nucleotidase: LXM64_15155.
* Nicotinate D-ribonucleoside <=> Nicotinate. Nicotinate D-ribonucleoside + Orthophosphate <=> Nicotinate + alpha-D-Ribose 1-phosphate + H+ (R02295, EC 2.4.2.1). Catalysed by purine-nucleoside phosphorylase: LXM64_12180.
* NAD+ <=> NADP+. ATP + NAD+ <=> ADP + NADP+ (R00104, EC 2.7.1.23). Catalysed by NAD+ kinase: LXM64_10540.
* NAD+ <=> NADP+. NADPH + NAD+ + H+ <=> NADP+ + NADH + H+ (R13176, EC 7.1.1.1). Catalysed by proton-translocating NAD(P)+ transhydrogenase subunit alpha: LXM64_12680; proton-translocating NAD(P)+ transhydrogenase subunit beta: pntB (LXM64_12675).
* dGDP <=> dGTP. dGTP + Pyruvate <=> dGDP + Phosphoenolpyruvate (R01858, EC 2.7.1.40). Catalysed by pyruvate kinase: pyk.
* dGDP <=> dGMP. ATP + dGMP <=> ADP + dGDP (R02090, EC 2.7.4.8). Catalysed by guanylate kinase: gmk.
* dCDP <=> dCMP. ATP + dCMP <=> ADP + dCDP (R01665, EC 2.7.4.25). Catalysed by CMP/dCMP kinase: cmk.
* Links Enzyme N6-(lipoyl)lysine + 4-Methyl-2-oxopentanoate and [Dihydrolipoyllysine-residue (2-methylpropanoyl)transferase] S-(3-methylbutanoyl)dihydrolipoyllysine. 4-Methyl-2-oxopentanoate + Enzyme N6-(lipoyl)lysine <=> [Dihydrolipoyllysine-residue (2-methylpropanoyl)transferase] S-(3-methylbutanoyl)dihydrolipoyllysine + CO2 (R01702, EC 1.2.4.4). Catalysed by 2-oxoisovalerate dehydrogenase E1 component subunit alpha: LXM64_15655; 2-oxoisovalerate dehydrogenase E1 component subunit beta: LXM64_15650.
* L-Alanine <=> Pyruvate. L-Alanine + NAD+ + H2O <=> Pyruvate + Ammonia + NADH + H+ (R00396, EC 1.4.1.1). Catalysed by alanine dehydrogenase: ald (LXM64_02100).
* L-Alanine <=> D-Alanine (R00401, EC 5.1.1.1). Catalysed by alanine racemase: LXM64_09060, LXM64_09065, alr (LXM64_09300), alr (LXM64_12825).
* 2,3-Dihydroxytoluene <=> 2-Hydroxy-6-keto-2,4-heptadienoate. 2,3-Dihydroxytoluene + Oxygen <=> 2-Hydroxy-6-keto-2,4-heptadienoate (R04089, EC 1.13.11.2). Catalysed by catechol 2,3-dioxygenase: LXM64_01880; catechol 2,3-dioxygenase: LXM64_09805.
* Formate <=> Oxalate. Oxalate <=> Formate + CO2 (R00522, EC 4.1.1.2). Catalysed by oxalate decarboxylase: LXM64_08895.
* 4-Guanidinobutanamide <=> 4-Guanidinobutanoate. 4-Guanidinobutanamide + H2O <=> 4-Guanidinobutanoate + Ammonia (R03180, EC 3.5.1.4). Catalysed by amidase: LXM64_00720, LXM64_04025, LXM64_11520, LXM64_13240.
* Indole <=> L-Tryptophan. L-Serine + Indole <=> L-Tryptophan + H2O (R00674, EC 4.2.1.20). Catalysed by tryptophan synthase alpha chain: trpA; tryptophan synthase beta chain: trpB.
* 3-Dehydroshikimate <=> Shikimate. Shikimate + NAD+ <=> 3-Dehydroshikimate + NADH + H+ (R06847, EC 1.1.1.24). Catalysed by quinate/shikimate dehydrogenase (NAD+): LXM64_08715.
* Pyridoxal phosphate <=> Pyridoxamine phosphate. Pyridoxamine phosphate + H2O + Oxygen <=> Pyridoxal phosphate + Ammonia + Hydrogen peroxide (R00277, EC 1.4.3.5). Catalysed by pyridoxamine 5'-phosphate oxidase: LXM64_02990, LXM64_12435.
* Pyridoxamine phosphate <=> Pyridoxamine. ATP + Pyridoxamine <=> ADP + Pyridoxamine phosphate (R02493, EC 2.7.1.35). Catalysed by pyridoxine kinase: pdxY.
* D-Gluconic acid <=> 6-Phospho-D-gluconate. ATP + D-Gluconic acid <=> ADP + 6-Phospho-D-gluconate (R01737, EC 2.7.1.12). Catalysed by gluconokinase: LXM64_06305.
* O-Phospho-L-serine <=> L-Cysteine. O-Phospho-L-serine + Hydrogen sulfide <=> L-Cysteine + Orthophosphate (R07274, EC 2.5.1.47). Catalysed by cysteine synthase: cysK.
* Thymine <=> Thymidine. Thymidine + Orthophosphate <=> Thymine + 2-Deoxy-D-ribose 1-phosphate (R01570, EC 2.4.2.4). Catalysed by thymidine phosphorylase: LXM64_12245.
* Thymidine <=> dTMP. ATP + Thymidine <=> ADP + dTMP (R01567, EC 2.7.1.21). Catalysed by thymidine kinase: LXM64_04545.
* Thymidine <=> dTMP. dTMP + H2O <=> Thymidine + Orthophosphate (R01569, EC 3.1.3.5). Catalysed by 5'-nucleotidase: LXM64_15155.
* 3-Oxopimeloyl-CoA <=> Glutaryl-CoA. 3-Oxopimeloyl-CoA + CoA <=> Glutaryl-CoA + Acetyl-CoA (R05586, EC 2.3.1.16). Catalysed by acetyl-CoA acyltransferase: LXM64_08985, LXM64_14170.
* Biotin <=> Biotinyl-5'-AMP. ATP + Biotin <=> Diphosphate + Biotinyl-5'-AMP (R01074, EC 6.3.4.15). Catalysed by BirA family transcriptional regulator, biotin operon repressor / biotin---[acetyl-CoA-carboxylase] ligase: LXM64_12130.
* Biotinyl-5'-AMP <=> Holo-[carboxylase]. Biotinyl-5'-AMP + Apo-[carboxylase] <=> AMP + Holo-[carboxylase] (R05145, EC 6.3.4.15). Catalysed by BirA family transcriptional regulator, biotin operon repressor / biotin---[acetyl-CoA-carboxylase] ligase: LXM64_12130.
* Allantoate <=> (S)-Ureidoglycine. Allantoate + H2O <=> (S)-Ureidoglycine + Ammonia + CO2 (R02423, EC 3.5.3.9). Catalysed by allantoate deiminase: LXM64_00730.
* HCO3- <=> CO2. HCO3- + H+ <=> CO2 + H2O (R10092, EC 4.2.1.1). Catalysed by carbonic anhydrase: LXM64_05970.
* (S)-Ureidoglycine <=> Glycine. (S)-Ureidoglycine + Glyoxylate <=> Glycine + Oxalureate (R10908, EC 2.6.1.112). Catalysed by (S)-ureidoglycine---glyoxylate transaminase: LXM64_00725.
* ADP-glucose <=> alpha-Maltose 1-phosphate. ADP-glucose + D-Glucose 1-phosphate <=> ADP + alpha-Maltose 1-phosphate (R11530, EC 2.4.1.342). Catalysed by alpha-maltose-1-phosphate synthase: glgA (LXM64_08280).
* alpha-Maltose 1-phosphate <=> Amylose. alpha-Maltose 1-phosphate + Amylose(n) <=> Orthophosphate + Amylose(n+2) (R09994, EC 2.4.99.16). Catalysed by starch synthase (maltosyl-transferring): LXM64_07725.
* Maltose <=> D-Glucose. Maltose + H2O <=> 2 D-Glucose (R00028, EC 3.2.1.20). Catalysed by alpha-glucosidase: LXM64_00610, LXM64_10405.
* Maltose <=> alpha-Maltose 1-phosphate. ATP + Maltose <=> ADP + alpha-Maltose 1-phosphate (R09945, EC 2.7.1.175). Catalysed by maltokinase: LXM64_01865.
* S-Adenosyl-L-homocysteine <=> S-Inosyl-L-homocysteine. S-Adenosyl-L-homocysteine + H2O <=> S-Inosyl-L-homocysteine + Ammonia (R00193, EC 3.5.4.28). Catalysed by 5-methylthioadenosine/S-adenosylhomocysteine deaminase: LXM64_00825.
* Naringenin <=> Naringenin 7-O-beta-D-glucoside. Naringenin 7-O-beta-D-glucoside + H2O <=> Naringenin + beta-D-Glucose (R13081, EC 3.2.1.21). Catalysed by beta-glucosidase: LXM64_03940, LXM64_09530, LXM64_09535, LXM64_09545, LXM64_13960; beta-glucosidase: LXM64_00965, LXM64_03080.
* (S)-4-Hydroxymandelonitrile <=> Dhurrin. Dhurrin + H2O <=> (S)-4-Hydroxymandelonitrile + beta-D-Glucose (R10035, EC 3.2.1.21). Catalysed by beta-glucosidase: LXM64_03940, LXM64_09530, LXM64_09535, LXM64_09545, LXM64_13960; beta-glucosidase: LXM64_00965, LXM64_03080.
* Reduced FMN <=> FMN. Reduced FMN + NADP+ <=> FMN + NADPH + H+ (R05706, EC 1.5.1.38). Catalysed by FMN reductase: LXM64_11045.
* 5-Oxoproline <=> L-Glutamate. ATP + 5-Oxoproline + 2 H2O <=> ADP + Orthophosphate + L-Glutamate (R00251, EC 3.5.2.9). Catalysed by 5-oxoprolinase (ATP-hydrolysing) subunit A: LXM64_02440.
* Propanoate <=> Propanoyl-CoA. ATP + Propanoate + CoA <=> AMP + Diphosphate + Propanoyl-CoA (R00925, EC 6.2.1.1). Catalysed by acetyl-CoA synthetase: LXM64_01310, acs.
* Propanoate <=> Propanoyl phosphate. ATP + Propanoate <=> ADP + Propanoyl phosphate (R01353, EC 2.7.2.1). Catalysed by acetate kinase: LXM64_04490.
* D-Tagatose 6-phosphate <=> D-Tagatose 1,6-bisphosphate. D-Tagatose 6-phosphate + ATP <=> D-Tagatose 1,6-bisphosphate + ADP (R03236, EC 2.7.1.11). Catalysed by ATP-dependent phosphofructokinase / diphosphate-dependent phosphofructokinase: LXM64_11200.
* myo-Inositol 4-phosphate <=> myo-Inositol. myo-Inositol 4-phosphate + H2O <=> myo-Inositol + Orthophosphate (R01186, EC 3.1.3.25). Catalysed by myo-inositol-1(or 4)-monophosphatase: LXM64_03430.
* Glycerone <=> Glycerone phosphate. Phosphoenolpyruvate + Glycerone <=> Pyruvate + Glycerone phosphate (R01012, EC 2.7.1.121). Catalysed by phosphoenolpyruvate---glycerone phosphotransferase subunit DhaK: dhaK (LXM64_11375); phosphoenolpyruvate---glycerone phosphotransferase subunit DhaL: dhaL (LXM64_11380); phosphoenolpyruvate---glycerone phosphotransferase subunit DhaM: LXM64_11385.
* Putrescine <=> 4-Aminobutyraldehyde. Putrescine + Oxygen + H2O <=> 4-Aminobutyraldehyde + Ammonia + Hydrogen peroxide (R01151, EC 1.4.3.10). Catalysed by putrescine oxidase: LXM64_03960.
* Putrescine <=> N-Acetylputrescine. Acetyl-CoA + Putrescine <=> CoA + N-Acetylputrescine (R01154, EC 2.3.1.57). Catalysed by diamine N-acetyltransferase: LXM64_12535.
* 3,4-Dihydroxymandelaldehyde <=> 3,4-Dihydroxyphenylethyleneglycol. 3,4-Dihydroxyphenylethyleneglycol + NAD+ <=> 3,4-Dihydroxymandelaldehyde + NADH + H+ (R04880, EC 1.1.1.1). Catalysed by acetaldehyde dehydrogenase / alcohol dehydrogenase: adhE.
* Creatinine <=> Creatine. Creatinine + H2O <=> Creatine (R01884, EC 3.5.2.10). Catalysed by creatinine amidohydrolase: LXM64_12440.
* Creatinine <=> N-Methylhydantoin. Creatinine + H2O <=> N-Methylhydantoin + Ammonia (R02922, EC 3.5.4.21). Catalysed by cytosine/creatinine deaminase: LXM64_12450.
* L-Glutamate 5-semialdehyde <=> L-Glutamate. L-Glutamate 5-semialdehyde + NAD+ + H2O <=> L-Glutamate + NADH + H+ (R00245, EC 1.2.1.88). Catalysed by RHH-type transcriptional regulator, proline utilization regulon repressor / proline dehydrogenase / delta 1-pyrroline-5-carboxylate dehydrogenase: LXM64_14135.
* Parapyruvate <=> Pyruvate. Parapyruvate <=> 2 Pyruvate (R00008, EC 4.1.3.17). Catalysed by 4-hydroxy-4-methyl-2-oxoglutarate aldolase: LXM64_15065.
* D-Galactose <=> D-Tagatose (R13545, EC 5.3.1.4). Catalysed by L-arabinose isomerase: araA.
* UDP-L-arabinose <=> UDP-L-arabinofuranose (R09009, EC 5.4.99.9). Catalysed by UDP-galactopyranose mutase: glf.
* Arabinan <=> L-Arabinose. Arabinan + H2O <=> Arabinan + L-Arabinose (R01762, EC 3.2.1.55). Catalysed by alpha-L-arabinofuranosidase: LXM64_13900; arabinoxylan arabinofuranohydrolase: LXM64_01960.
* Raffinose <=> Sucrose. Raffinose + H2O <=> D-Galactose + Sucrose (R01103, EC 3.2.1.22). Catalysed by alpha-galactosidase: LXM64_13040, LXM64_13955.
* Raffinose <=> Melibiose. Raffinose + H2O <=> Melibiose + D-Fructose (R02410, EC 3.2.1.26). Catalysed by beta-fructofuranosidase: LXM64_03755.
* Melibiose <=> D-Glucose. Melibiose + H2O <=> D-Galactose + D-Glucose (R01101, EC 3.2.1.22). Catalysed by alpha-galactosidase: LXM64_13040, LXM64_13955.
* Stachyose <=> D-Gal alpha 1->6D-Gal alpha 1->6D-Glucose. Stachyose + H2O <=> D-Gal alpha 1->6D-Gal alpha 1->6D-Glucose + D-Fructose (R03635, EC 3.2.1.26). Catalysed by beta-fructofuranosidase: LXM64_03755.
* D-Gal alpha 1->6D-Gal alpha 1->6D-Glucose <=> D-Galactose. D-Gal alpha 1->6D-Gal alpha 1->6D-Glucose + H2O <=> D-Galactose + Melibiose (R05549, EC 3.2.1.22). Catalysed by alpha-galactosidase: LXM64_13040, LXM64_13955.
* Raffinose <=> Stachyose. Stachyose + H2O <=> Raffinose + D-Galactose (R03634, EC 3.2.1.22). Catalysed by alpha-galactosidase: LXM64_13040, LXM64_13955.
* sn-Glycerol 3-phosphate <=> Glycerol. sn-Glycerol 3-phosphate + H2O <=> Glycerol + Orthophosphate (R00841, EC 3.1.3.21). Catalysed by glycerol-1-phosphatase: LXM64_10555.
